Cardiolipin Biosynthesis CL(a-13:0/18:0/i-18:0/23:0) (PW241421)

Organism: Homo sapiens
Category: Metabolic

Summary
Cardiolipin (CL) is an important component of the inner mitochondrial membrane where it constitutes about 20% of the total lipid composition. It is essential for the optimal function of numerous enzymes that are involved in mitochondrial energy metabolism (Wikipedia). Cardiolipin biosynthesis occurs mainly in the mitochondria, but there also exists an alternative synthesis route for CDP-diacylglycerol that takes place in the endoplasmic reticulum. This second route may supplement this pathway. All membrane-localized enzymes are coloured dark green in the image. First, dihydroxyacetone phosphate (or glycerone phosphate) from glycolysis is used by the cytosolic enzyme glycerol-3-phosphate dehydrogenase [NAD(+)] to synthesize sn-glycerol 3-phosphate. Second, the mitochondrial outer membrane enzyme glycerol-3-phosphate acyltransferase esterifies an acyl-group to the sn-1 position of sn-glycerol 3-phosphate to form 1-acyl-sn-glycerol 3-phosphate (lysophosphatidic acid or LPA). Third, the enzyme 1-acyl-sn-glycerol-3-phosphate acyltransferase converts LPA into phosphatidic acid (PA or 1,2-diacyl-sn-glycerol 3-phosphate) by esterifying an acyl-group to the sn-2 position of the glycerol backbone. PA is then transferred to the inner mitochondrial membrane to continue cardiolipin synthesis. Fourth, magnesium-dependent phosphatidate cytidylyltransferase catalyzes the conversion of PA into CDP-diacylglycerol. Fifth, CDP-diacylglycerol--glycerol-3-phosphate 3-phosphatidyltransferase synthesizes phosphatidylglycerophosphate (PGP). Sixth, phosphatidylglycerophosphatase and protein-tyrosine phosphatase dephosphorylates PGP to form phosphatidylglycerol (PG). Last, cardiolipin synthase catalyzes the synthesis of cardiolipin by transferring a phosphatidyl group from a second CDP-diacylglycerol to PG. It requires a divalent metal cation cofactor.

Reactions among these elements
1. Dihydroxyacetone phosphate + NADH => Glycerol 3-phosphate + NAD; catalyst: Glycerol-3-phosphate dehydrogenase [NAD(+)], cytoplasmic (GPD1)
2. Anteisotridecanoyl-CoA + Glycerol 3-phosphate => Coenzyme A + LysoPA(a-13:0/0:0); catalyst: Glycerol-3-phosphate acyltransferase (GPAM)

Proteins
Glycerol-3-phosphate dehydrogenase [NAD(+)], cytoplasmic (GPD1, P21695); 1-Acyl-sn-glycerol-3-phosphate acyltransferase epsilon (AGPAT5, Q9NUQ2); Phosphatidate cytidylyltransferase 2 (CDS2, O95674); CDP-diacylglycerol--glycerol-3-phosphate 3-phosphatidyltransferase, mitochondrial (PGS1, Q32NB8); Phosphatidylglycerophosphatase and protein-tyrosine phosphatase 1 (PTPMT1, Q8WUK0); Cardiolipin synthase (CRLS1, Q9UJA2); Glycerol-3-phosphate acyltransferase

Genes in the diagram
GPAM

Metabolites
Anteisotridecanoyl-CoA; Coenzyme A; Cytidine monophosphate; Cytidine triphosphate; Dihydroxyacetone phosphate; Glycerol 3-phosphate; Hydrogen Ion; LysoPA(a-13:0/0:0); NAD; NADH; PG(16:0/16:0); Phosphate; Pyrophosphate; Stearoyl-CoA; Water

References
PMID 16678169, PMID 21173190, PMID 22409430, PMID 18238778, PMID 16460752